One subsystem of bin25_SPAdes_re-assembly_contigs.fa_assembly.RAST.mdl (vicru93/Community-scale-metabolic-modelling-in-AD), a genome-scale metabolic model of an organism or community that the file does not name: 7 reactions and 16 genes.
The model file names no subsystems; reactions are grouped by the subsystem or pathway that their identifiers have in BiGG, VMH, KEGG or MetaCyc, so a group may be only a fragment of its pathway.

- H2O + Maltose => 2 D-Glucose in the cytosol. maltose glucohydrolase (EC 3.2.1.20), encoded by bin25_SPAdes_re-assembly_contigs.fa_assembly.RAST.CDS.1725_mRNA and bin25_SPAdes_re-assembly_contigs.fa_assembly.RAST.CDS.525_mRNA and bin25_SPAdes_re-assembly_contigs.fa_assembly.RAST.CDS.1725 and bin25_SPAdes_re-assembly_contigs.fa_assembly.RAST.CDS.525.
- Maltose + Maltotetraose <=> D-Glucose + Maltopentaose in the cytosol. Amylomaltase (maltotetraose) (EC 2.4.1.8, 2.4.1.25, 3.2.1.20, 4.2.1.131), encoded by bin25_SPAdes_re-assembly_contigs.fa_assembly.RAST.CDS.555_mRNA and bin25_SPAdes_re-assembly_contigs.fa_assembly.RAST.CDS.555 and bin25_SPAdes_re-assembly_contigs.fa_assembly.RAST.CDS.2652_mRNA and bin25_SPAdes_re-assembly_contigs.fa_assembly.RAST.CDS.2652.
- Maltose + Maltopentaose <=> D-Glucose + Maltohexaose in the cytosol. Amylomaltase (maltopentaose) (EC 2.4.1.8, 2.4.1.25, 3.2.1.20, 4.2.1.131), encoded by bin25_SPAdes_re-assembly_contigs.fa_assembly.RAST.CDS.555_mRNA and bin25_SPAdes_re-assembly_contigs.fa_assembly.RAST.CDS.555 and bin25_SPAdes_re-assembly_contigs.fa_assembly.RAST.CDS.2652_mRNA and bin25_SPAdes_re-assembly_contigs.fa_assembly.RAST.CDS.2652.
- Maltose + Amylotriose <=> D-Glucose + Maltotetraose in the cytosol. Amylomaltase (maltotriose) (EC 2.4.1.8, 2.4.1.25, 3.2.1.20, 4.2.1.131), encoded by bin25_SPAdes_re-assembly_contigs.fa_assembly.RAST.CDS.555_mRNA and bin25_SPAdes_re-assembly_contigs.fa_assembly.RAST.CDS.555 and bin25_SPAdes_re-assembly_contigs.fa_assembly.RAST.CDS.2652_mRNA and bin25_SPAdes_re-assembly_contigs.fa_assembly.RAST.CDS.2652.
- ATP + Glucose-1-phosphate => PPi + ADPglucose in the cytosol. ATP:alpha-D-glucose-1-phosphate adenylyltransferase (EC 2.7.7.27), encoded by bin25_SPAdes_re-assembly_contigs.fa_assembly.RAST.CDS.2158_mRNA and bin25_SPAdes_re-assembly_contigs.fa_assembly.RAST.CDS.2158.
- H+ + UDPglucuronate => CO2 + UDP-xylose in the cytosol. UDP-D-glucuronate carboxy-lyase (UDP-D-xylose-forming) (EC 4.1.1.35), encoded by bin25_SPAdes_re-assembly_contigs.fa_assembly.RAST.CDS.1012_mRNA and bin25_SPAdes_re-assembly_contigs.fa_assembly.RAST.CDS.1012.
- H2O + CELB => 2 D-Glucose in the cytosol. cellobiose glucohydrolase (EC 3.2.1.21, 3.2.1.74), encoded by bin25_SPAdes_re-assembly_contigs.fa_assembly.RAST.CDS.865_mRNA and bin25_SPAdes_re-assembly_contigs.fa_assembly.RAST.CDS.636 and bin25_SPAdes_re-assembly_contigs.fa_assembly.RAST.CDS.636_mRNA and bin25_SPAdes_re-assembly_contigs.fa_assembly.RAST.CDS.865.

Subsystem: Starch and sucrose metabolism